Lipopolysaccharide biosynthesis in Eggerthella lenta
Subsystem of 84112.3 (emmamglass/PATHGENN), a genome-scale metabolic model of Eggerthella lenta. It holds 4 reactions and 4 genes.
The model file names no subsystems; reactions are grouped by the subsystem or pathway that their identifiers have in BiGG, VMH, KEGG or MetaCyc, so a group may be only a fragment of its pathway.
Identifiers like btrh:F543_17070 are KEGG genes, often of other species, which seem to stand in for this genome's matching genes.

- kdo2-lipid a + ACP ⇌ Lauroyl-KDO2-lipid IV(A) + Myristoyl-ACP in the cytosol. Endotoxin Synthesis (myristoyl transferase) (EC 2.3.1.-), encoded by btrh:F543_17070.
- 3-Deoxy-D-manno-octulosonate8-phosphate + H2O → Phosphate + KDO in the cytosol. 3-Deoxy-Manno-Octulosonate-8-Phosphatase (EC 3.1.3.45), encoded by era:ERE_05920.
- KDO + CTP → CMP-KDO + PPi + H+ in the cytosol. CTP:3-deoxy-D-manno-octulosonate cytidylyltransferase (EC 2.7.7.38), encoded by lyj:FKV23_08795.
- UDP-2,3-bis(3-hydroxytetradecanoyl)glucosamine + Lipid X ⇌ Lipid A disaccharide + UDP in the cytosol. Udp-2,3-Bis(3-Hydroxytetradecanoyl)Glucosamine:2,3-Bis-(3-Hydroxytetradecanoyl)-Alpha-D-Glucosaminyl-1-Phosphate 2,3-Bis(3-Hydroxytetradecanoyl)-Glucosaminyltransferase (EC 2.4.1.182), encoded by bacc:BRDCF_p905.

Genes: lyj:FKV23_08795, btrh:F543_17070, era:ERE_05920, bacc:BRDCF_p905